L-proline biosynthesis III in an organism or community that the file does not name
Subsystem of MAG4 (Sahak212/metabolic_models), a genome-scale metabolic model of an organism or community that the file does not name. It holds 8 reactions and 2 genes.

1. L-Ornithine:2-oxo-acid aminotransferase (rxn00467_c0), EC 2.6.1.13
   2-Oxoglutarate + Ornithine <=> L-Glutamate + L-Glutamate5-semialdehyde  (cytosol)
   Genes: contig_4_264_1439

2. L-glutamate 5-semialdehyde dehydratase (spontaneous) (rxn02374_c0)
   L-Glutamate5-semialdehyde => H2O + H+ + 1-Pyrroline-5-carboxylate  (cytosol)

3. L-Proline:NAD+ 5-oxidoreductase (rxn00929_c0), EC 1.5.1.2
   2 H+ + NADH + 1-Pyrroline-5-carboxylate => NAD + L-Proline  (cytosol)
   Genes: contig_4_403164_402367

4. proline oxidase (rxn13741_c0), EC 1.5.1.2
   L-Proline + Ubiquinone-8 => H+ + 1-Pyrroline-5-carboxylate + Ubiquinol-8  (cytosol)
   Genes: contig_4_403164_402367

5. L-Proline:NADP+ 5-oxidoreductase (rxn00931_c0), EC 1.5.1.2
   2 H+ + NADPH + 1-Pyrroline-5-carboxylate => NADP + L-Proline  (cytosol)
   Genes: contig_4_403164_402367

6. L-ornithine:2-oxoglutarate aminotransferase (rxn00468_c0), EC 2.6.1.13
   2-Oxoglutarate + Ornithine => H2O + H+ + L-Glutamate + 3,4-Dihydro-2H-Pyrrole-2-carboxylate  (cytosol)
   Genes: contig_4_264_1439

7. trans-4-Hydroxy-L-proline:NAD+ 5-oxidoreductase (rxn02356_c0), EC 1.5.1.2
   NAD + trans-4-Hydroxy-L-proline => 2 H+ + NADH + 3-Hydroxy-L-1-pyrroline-5-carboxylate  (cytosol)
   Genes: contig_4_403164_402367

8. trans-4-Hydroxy-L-proline:NADP+ 5-oxidoreductase (rxn02358_c0), EC 1.5.1.2
   NADP + trans-4-Hydroxy-L-proline => 2 H+ + NADPH + 3-Hydroxy-L-1-pyrroline-5-carboxylate  (cytosol)
   Genes: contig_4_403164_402367

Genes: contig_4_264_1439, contig_4_403164_402367